GCA_000020225.1 (dienerlab/2026_strain_course): glucose and glucose-1-phosphate degradation
Organism: an organism or community that the file does not name
5 reactions and 1 gene.

1. alpha-D-Glucose 1-phosphate 1,6-phosphomutase (rxn00704_c0), EC 5.4.2.2
   Glucose-1-phosphate <=> D-glucose-6-phosphate  (cytosol)
   Genes: CP001071_1_156

2. D-Ribose 1,5-phosphomutase (rxn00778_c0), EC 5.4.2.2
   Ribose 1-phosphate <=> ribose-5-phosphate  (cytosol)
   Genes: CP001071_1_156

3. alpha-D-Hexose 1-phosphate 1,6-phosphomutase (rxn02379_c0), EC 5.4.2.2
   alpha-D-Hexose 1-phosphate <=> alpha-D-Hexose 6-phosphate  (cytosol)
   Genes: CP001071_1_156

4. alpha-D-glucose 1,6-phosphomutase (rxn12204_c0), EC 5.4.2.2
   Glucose-1-phosphate <=> beta-D-Glucose 6-phosphate  (cytosol)
   Genes: CP001071_1_156

5. D-Ribose 1,5-phosphomutase (rxn15115_c0), EC 5.4.2.2
   Ribose 1-phosphate <=> alpha-D-Ribose 5-phosphate  (cytosol)
   Genes: CP001071_1_156